One subsystem of BH (cumbof/muODE), a genome-scale metabolic model of an organism or community that the file does not name: 5 reactions and 1 gene.

reaction | equation | compartment | EC | gene rule | PMID
acyl-CoA oxidase (octadecanoyl-CoA), peroxisomal | H+ + O2 + strcoa → H2O2 + (2E)-Octadecenoyl-CoA | cytosol | 1.3.3.6 | CP136423_1_2048 | -
acyl-CoA oxidase (hexadecanoyl-CoA), peroxisomal | O2 + Palmitoyl-CoA → H2O2 + (2E)-Hexadecenoyl-CoA | cytosol | 1.3.3.6 | CP136423_1_2048 | -
acyl-CoA oxidase | O2 + Myristoyl-CoA → H2O2 + (2E)-Tetradecenoyl-CoA | cytosol | 1.3.3.6 | CP136423_1_2048 | -
acyl-CoA oxidase (dodecanoyl-CoA), peroxisomal | O2 + Lauroyl-CoA → H2O2 + (2E)-Dodecenoyl-CoA | cytosol | 1.3.3.6 | CP136423_1_2048 | -
acyl-CoA oxidase (decanoyl-CoA), peroxisomal | O2 + Decanoyl-CoA → H2O2 + (2E)-Decenoyl-CoA | cytosol | 1.3.3.6 | CP136423_1_2048 | -

Subsystem: propanoyl-CoA degradation II